Pathway: Metabolic pathways - Olsenella sp. oral taxon 807 (part 1 of 4)
KEGG pathway olo01100
Organism: Olsenella sp. oral taxon 807 (Prokaryotes > Bacteria > Actinomycetota > Olsenella)
Projected from a reference pathway through KEGG orthologs, so not all of it need apply to this organism.
Class: Pathway map

[Fatty acid biosynthesis, elongation (module M00083, complete in this genome)]
(1) Acetyl-[acyl-carrier protein] + Malonyl-[acyl-carrier protein] <=> Acetoacetyl-[acp]. Acetyl-[acyl-carrier protein] + Malonyl-[acyl-carrier protein] <=> Acetoacetyl-[acp] + CO2 + Acyl-carrier protein (R04355, EC 2.3.1.179). Catalysed by 3-oxoacyl-[acyl-carrier-protein] synthase II: ADJ70_07935.
(2) Acetoacetyl-[acp] <=> (3R)-3-Hydroxybutanoyl-[acyl-carrier protein]. (3R)-3-Hydroxybutanoyl-[acyl-carrier protein] + NADP+ <=> Acetoacetyl-[acp] + NADPH + H+ (R04533, EC 1.1.1.100). Catalysed by 3-oxoacyl-[acyl-carrier protein] reductase: ADJ70_07930.
(3) (3R)-3-Hydroxybutanoyl-[acyl-carrier protein] <=> But-2-enoyl-[acyl-carrier protein]. (3R)-3-Hydroxybutanoyl-[acyl-carrier protein] <=> But-2-enoyl-[acyl-carrier protein] + H2O (R04428, EC 4.2.1.59). Catalysed by 3-hydroxyacyl-[acyl-carrier-protein] dehydratase: ADJ70_07945.
(4) But-2-enoyl-[acyl-carrier protein] <=> Butyryl-[acp]. Butyryl-[acp] + NAD+ <=> But-2-enoyl-[acyl-carrier protein] + NADH + H+ (R04429, EC 1.3.1.9). Catalysed by enoyl-[acyl-carrier protein] reductase II: ADJ70_07920.
(5) Butyryl-[acp] + Malonyl-[acyl-carrier protein] <=> 3-Oxohexanoyl-[acp]. Butyryl-[acp] + Malonyl-[acyl-carrier protein] <=> 3-Oxohexanoyl-[acp] + CO2 + Acyl-carrier protein (R04952, EC 2.3.1.179). Catalysed by 3-oxoacyl-[acyl-carrier-protein] synthase II: ADJ70_07935.
(6) 3-Oxohexanoyl-[acp] <=> (3R)-3-Hydroxyhexanoyl-[acyl-carrier protein]. (3R)-3-Hydroxyhexanoyl-[acyl-carrier protein] + NADP+ <=> 3-Oxohexanoyl-[acp] + NADPH + H+ (R04953, EC 1.1.1.100). Catalysed by 3-oxoacyl-[acyl-carrier protein] reductase: ADJ70_07930.
(7) (3R)-3-Hydroxyhexanoyl-[acyl-carrier protein] <=> trans-Hex-2-enoyl-[acp]. (3R)-3-Hydroxyhexanoyl-[acyl-carrier protein] <=> trans-Hex-2-enoyl-[acp] + H2O (R04954, EC 4.2.1.59). Catalysed by 3-hydroxyacyl-[acyl-carrier-protein] dehydratase: ADJ70_07945.
(8) trans-Hex-2-enoyl-[acp] <=> Hexanoyl-[acp]. Hexanoyl-[acp] + NAD+ <=> trans-Hex-2-enoyl-[acp] + NADH + H+ (R04955, EC 1.3.1.9). Catalysed by enoyl-[acyl-carrier protein] reductase II: ADJ70_07920.
(9) Hexanoyl-[acp] + Malonyl-[acyl-carrier protein] <=> 3-Oxooctanoyl-[acp]. Hexanoyl-[acp] + Malonyl-[acyl-carrier protein] <=> 3-Oxooctanoyl-[acp] + CO2 + Acyl-carrier protein (R04957, EC 2.3.1.179). Catalysed by 3-oxoacyl-[acyl-carrier-protein] synthase II: ADJ70_07935.
(10) 3-Oxooctanoyl-[acp] <=> (3R)-3-Hydroxyoctanoyl-[acyl-carrier protein]. (3R)-3-Hydroxyoctanoyl-[acyl-carrier protein] + NADP+ <=> 3-Oxooctanoyl-[acp] + NADPH + H+ (R04536, EC 1.1.1.100). Catalysed by 3-oxoacyl-[acyl-carrier protein] reductase: ADJ70_07930.
(11) (3R)-3-Hydroxyoctanoyl-[acyl-carrier protein] <=> trans-Oct-2-enoyl-[acp]. (3R)-3-Hydroxyoctanoyl-[acyl-carrier protein] <=> trans-Oct-2-enoyl-[acp] + H2O (R04537, EC 4.2.1.59). Catalysed by 3-hydroxyacyl-[acyl-carrier-protein] dehydratase: ADJ70_07945.
(12) trans-Oct-2-enoyl-[acp] <=> Octanoyl-[acp]. Octanoyl-[acp] + NAD+ <=> trans-Oct-2-enoyl-[acp] + NADH + H+ (R04958, EC 1.3.1.9). Catalysed by enoyl-[acyl-carrier protein] reductase II: ADJ70_07920.
(13) Octanoyl-[acp] + Malonyl-[acyl-carrier protein] <=> 3-Oxodecanoyl-[acp]. Octanoyl-[acp] + Malonyl-[acyl-carrier protein] <=> 3-Oxodecanoyl-[acp] + CO2 + Acyl-carrier protein (R04960, EC 2.3.1.179). Catalysed by 3-oxoacyl-[acyl-carrier-protein] synthase II: ADJ70_07935.
(14) 3-Oxodecanoyl-[acp] <=> (3R)-3-Hydroxydecanoyl-[acyl-carrier protein]. (3R)-3-Hydroxydecanoyl-[acyl-carrier protein] + NADP+ <=> 3-Oxodecanoyl-[acp] + NADPH (R04534, EC 1.1.1.100). Catalysed by 3-oxoacyl-[acyl-carrier protein] reductase: ADJ70_07930.
(15) (3R)-3-Hydroxydecanoyl-[acyl-carrier protein] <=> trans-Dec-2-enoyl-[acp]. (3R)-3-Hydroxydecanoyl-[acyl-carrier protein] <=> trans-Dec-2-enoyl-[acp] + H2O (R04535, EC 4.2.1.59). Catalysed by 3-hydroxyacyl-[acyl-carrier-protein] dehydratase: ADJ70_07945.
(16) trans-Dec-2-enoyl-[acp] <=> Decanoyl-[acp]. Decanoyl-[acp] + NAD+ <=> trans-Dec-2-enoyl-[acp] + NADH + H+ (R04961, EC 1.3.1.9). Catalysed by enoyl-[acyl-carrier protein] reductase II: ADJ70_07920.
(17) Decanoyl-[acp] + Malonyl-[acyl-carrier protein] <=> 3-Oxododecanoyl-[acp]. Decanoyl-[acp] + Malonyl-[acyl-carrier protein] <=> 3-Oxododecanoyl-[acp] + CO2 + Acyl-carrier protein (R04963, EC 2.3.1.179). Catalysed by 3-oxoacyl-[acyl-carrier-protein] synthase II: ADJ70_07935.
(18) 3-Oxododecanoyl-[acp] <=> (3R)-3-Hydroxydodecanoyl-[acyl-carrier protein]. (3R)-3-Hydroxydodecanoyl-[acyl-carrier protein] + NADP+ <=> 3-Oxododecanoyl-[acp] + NADPH + H+ (R04964, EC 1.1.1.100). Catalysed by 3-oxoacyl-[acyl-carrier protein] reductase: ADJ70_07930.
(19) (3R)-3-Hydroxydodecanoyl-[acyl-carrier protein] <=> trans-Dodec-2-enoyl-[acp]. (3R)-3-Hydroxydodecanoyl-[acyl-carrier protein] <=> trans-Dodec-2-enoyl-[acp] + H2O (R04965, EC 4.2.1.59). Catalysed by 3-hydroxyacyl-[acyl-carrier-protein] dehydratase: ADJ70_07945.
(20) trans-Dodec-2-enoyl-[acp] <=> Dodecanoyl-[acyl-carrier protein]. Dodecanoyl-[acyl-carrier protein] + NAD+ <=> trans-Dodec-2-enoyl-[acp] + NADH + H+ (R04724, EC 1.3.1.9). Catalysed by enoyl-[acyl-carrier protein] reductase II: ADJ70_07920.
(21) Dodecanoyl-[acyl-carrier protein] + Malonyl-[acyl-carrier protein] <=> 3-Oxotetradecanoyl-[acp]. Dodecanoyl-[acyl-carrier protein] + Malonyl-[acyl-carrier protein] <=> 3-Oxotetradecanoyl-[acp] + CO2 + Acyl-carrier protein (R04726, EC 2.3.1.179). Catalysed by 3-oxoacyl-[acyl-carrier-protein] synthase II: ADJ70_07935.
(22) 3-Oxotetradecanoyl-[acp] <=> (3R)-3-Hydroxytetradecanoyl-[acyl-carrier protein]. (3R)-3-Hydroxytetradecanoyl-[acyl-carrier protein] + NADP+ <=> 3-Oxotetradecanoyl-[acp] + NADPH + H+ (R04566, EC 1.1.1.100). Catalysed by 3-oxoacyl-[acyl-carrier protein] reductase: ADJ70_07930.
(23) (3R)-3-Hydroxytetradecanoyl-[acyl-carrier protein] <=> trans-Tetradec-2-enoyl-[acp]. (3R)-3-Hydroxytetradecanoyl-[acyl-carrier protein] <=> trans-Tetradec-2-enoyl-[acp] + H2O (R04568, EC 4.2.1.59). Catalysed by 3-hydroxyacyl-[acyl-carrier-protein] dehydratase: ADJ70_07945.
(24) trans-Tetradec-2-enoyl-[acp] <=> Tetradecanoyl-[acp]. Tetradecanoyl-[acp] + NAD+ <=> trans-Tetradec-2-enoyl-[acp] + NADH + H+ (R04966, EC 1.3.1.9). Catalysed by enoyl-[acyl-carrier protein] reductase II: ADJ70_07920.
(25) Tetradecanoyl-[acp] + Malonyl-[acyl-carrier protein] <=> 3-Oxohexadecanoyl-[acp]. Tetradecanoyl-[acp] + Malonyl-[acyl-carrier protein] <=> 3-Oxohexadecanoyl-[acp] + CO2 + Acyl-carrier protein (R04968, EC 2.3.1.179). Catalysed by 3-oxoacyl-[acyl-carrier-protein] synthase II: ADJ70_07935.
(26) 3-Oxohexadecanoyl-[acp] <=> (3R)-3-Hydroxypalmitoyl-[acyl-carrier protein]. (3R)-3-Hydroxypalmitoyl-[acyl-carrier protein] + NADP+ <=> 3-Oxohexadecanoyl-[acp] + NADPH + H+ (R04543, EC 1.1.1.100). Catalysed by 3-oxoacyl-[acyl-carrier protein] reductase: ADJ70_07930.
(27) (3R)-3-Hydroxypalmitoyl-[acyl-carrier protein] <=> trans-Hexadec-2-enoyl-[acp]. (3R)-3-Hydroxypalmitoyl-[acyl-carrier protein] <=> trans-Hexadec-2-enoyl-[acp] + H2O (R04544, EC 4.2.1.59). Catalysed by 3-hydroxyacyl-[acyl-carrier-protein] dehydratase: ADJ70_07945.
(28) trans-Hexadec-2-enoyl-[acp] <=> Hexadecanoyl-[acp]. Hexadecanoyl-[acp] + NAD+ <=> trans-Hexadec-2-enoyl-[acp] + NADH + H+ (R04969, EC 1.3.1.9). Catalysed by enoyl-[acyl-carrier protein] reductase II: ADJ70_07920.

[Valine/isoleucine biosynthesis, pyruvate => valine / 2-oxobutanoate => isoleucine (module M00019, complete in this genome)]
(1) Pyruvate <=> (S)-2-Acetolactate. (S)-2-Acetolactate + CO2 <=> 2 Pyruvate (R00226, EC 2.2.1.6). Catalysed by acetolactate synthase I/II/III large subunit: ADJ70_08685, ADJ70_08700, ADJ70_13735; acetolactate synthase I/III small subunit: ADJ70_08690.
(2) (S)-2-Acetolactate <=> 3-Hydroxy-3-methyl-2-oxobutanoic acid (R05071, EC 1.1.1.86). Catalysed by ketol-acid reductoisomerase: ADJ70_08695.
(3) 3-Hydroxy-3-methyl-2-oxobutanoic acid => (R)-2,3-Dihydroxy-3-methylbutanoate. (R)-2,3-Dihydroxy-3-methylbutanoate + NADP+ <=> 3-Hydroxy-3-methyl-2-oxobutanoic acid + NADPH + H+ (R04440, EC 1.1.1.86). Catalysed by ketol-acid reductoisomerase: ADJ70_08695.
Alternative to steps 2-3: (S)-2-Acetolactate => (R)-2,3-Dihydroxy-3-methylbutanoate. (R)-2,3-Dihydroxy-3-methylbutanoate + NADP+ <=> (S)-2-Acetolactate + NADPH + H+ (R04439, EC 1.1.1.86). Catalysed by ketol-acid reductoisomerase: ADJ70_08695.
(4) (R)-2,3-Dihydroxy-3-methylbutanoate <=> 3-Methyl-2-oxobutanoic acid. (R)-2,3-Dihydroxy-3-methylbutanoate <=> 3-Methyl-2-oxobutanoic acid + H2O (R04441, EC 4.2.1.9). Catalysed by dihydroxy-acid dehydratase: ADJ70_08710.
(5) 3-Methyl-2-oxobutanoic acid <=> L-Valine. L-Valine + 2-Oxoglutarate <=> 3-Methyl-2-oxobutanoic acid + L-Glutamate (R01214, EC 2.6.1.42). Catalysed by branched-chain amino acid aminotransferase: ADJ70_03825.
(6) New starting compound: 2-Oxobutanoate <=> (S)-2-Aceto-2-hydroxybutanoate. Pyruvate + 2-Oxobutanoate <=> (S)-2-Aceto-2-hydroxybutanoate + CO2 (R08648, EC 2.2.1.6). Catalysed by acetolactate synthase I/II/III large subunit: ADJ70_08685, ADJ70_08700, ADJ70_13735; acetolactate synthase I/III small subunit: ADJ70_08690.
(7) (S)-2-Aceto-2-hydroxybutanoate <=> (R)-3-Hydroxy-3-methyl-2-oxopentanoate (R05069, EC 1.1.1.86). Catalysed by ketol-acid reductoisomerase: ADJ70_08695.
(8) (R)-3-Hydroxy-3-methyl-2-oxopentanoate => (R)-2,3-Dihydroxy-3-methylpentanoate. (R)-2,3-Dihydroxy-3-methylpentanoate + NADP+ <=> (R)-3-Hydroxy-3-methyl-2-oxopentanoate + NADPH + H+ (R05068, EC 1.1.1.86). Catalysed by ketol-acid reductoisomerase: ADJ70_08695.
(9) (R)-2,3-Dihydroxy-3-methylpentanoate <=> (S)-3-Methyl-2-oxopentanoic acid. (R)-2,3-Dihydroxy-3-methylpentanoate <=> (S)-3-Methyl-2-oxopentanoic acid + H2O (R05070, EC 4.2.1.9). Catalysed by dihydroxy-acid dehydratase: ADJ70_08710.
(10) (S)-3-Methyl-2-oxopentanoic acid <=> L-Isoleucine. L-Isoleucine + 2-Oxoglutarate <=> (S)-3-Methyl-2-oxopentanoic acid + L-Glutamate (R02199, EC 2.6.1.42). Catalysed by branched-chain amino acid aminotransferase: ADJ70_03825.

[Histidine biosynthesis, PRPP => histidine (module M00026, complete in this genome)]
(1) 5-Phospho-alpha-D-ribose 1-diphosphate <=> 1-(5-Phospho-D-ribosyl)-ATP. 1-(5-Phospho-D-ribosyl)-ATP + Diphosphate <=> ATP + 5-Phospho-alpha-D-ribose 1-diphosphate (R01071, EC 2.4.2.17). Catalysed by ATP phosphoribosyltransferase: ADJ70_10520.
(2) 1-(5-Phospho-D-ribosyl)-ATP <=> Phosphoribosyl-AMP. 1-(5-Phospho-D-ribosyl)-ATP + H2O <=> Phosphoribosyl-AMP + Diphosphate (R04035, EC 3.6.1.31). Catalysed by phosphoribosyl-ATP pyrophosphohydrolase: ADJ70_10560.
(3) Phosphoribosyl-AMP <=> 5-(5-Phospho-D-ribosylaminoformimino)-1-(5-phosphoribosyl)-imidazole-4-carboxamide. Phosphoribosyl-AMP + H2O <=> 5-(5-Phospho-D-ribosylaminoformimino)-1-(5-phosphoribosyl)-imidazole-4-carboxamide (R04037, EC 3.5.4.19). Catalysed by phosphoribosyl-AMP cyclohydrolase: ADJ70_10555.
(4) 5-(5-Phospho-D-ribosylaminoformimino)-1-(5-phosphoribosyl)-imidazole-4-carboxamide <=> N-(5'-Phospho-D-1'-ribulosylformimino)-5-amino-1-(5''-phospho-D-ribosyl)-4-imidazolecarboxamide (R04640, EC 5.3.1.16). Catalysed by phosphoribosylformimino-5-aminoimidazole carboxamide ribotide isomerase: ADJ70_10545.
(5) N-(5'-Phospho-D-1'-ribulosylformimino)-5-amino-1-(5''-phospho-D-ribosyl)-4-imidazolecarboxamide <=> D-erythro-1-(Imidazol-4-yl)glycerol 3-phosphate. N-(5'-Phospho-D-1'-ribulosylformimino)-5-amino-1-(5''-phospho-D-ribosyl)-4-imidazolecarboxamide + L-Glutamine <=> D-erythro-1-(Imidazol-4-yl)glycerol 3-phosphate + 1-(5'-Phosphoribosyl)-5-amino-4-imidazolecarboxamide + L-Glutamate (R04558, EC 4.3.2.10). Catalysed by imidazole glycerol-phosphate synthase subunit HisF: ADJ70_10550; imidazole glycerol-phosphate synthase subunit HisH: ADJ70_10540.
(6) D-erythro-1-(Imidazol-4-yl)glycerol 3-phosphate <=> 3-(Imidazol-4-yl)-2-oxopropyl phosphate. D-erythro-1-(Imidazol-4-yl)glycerol 3-phosphate <=> 3-(Imidazol-4-yl)-2-oxopropyl phosphate + H2O (R03457, EC 4.2.1.19). Catalysed by imidazoleglycerol-phosphate dehydratase: ADJ70_10535.
(7) 3-(Imidazol-4-yl)-2-oxopropyl phosphate <=> L-Histidinol phosphate. L-Histidinol phosphate + 2-Oxoglutarate <=> 3-(Imidazol-4-yl)-2-oxopropyl phosphate + L-Glutamate (R03243, EC 2.6.1.9). Catalysed by histidinol-phosphate aminotransferase: ADJ70_10530.
(8) L-Histidinol phosphate <=> L-Histidinol. L-Histidinol phosphate + H2O <=> L-Histidinol + Orthophosphate (R03013, EC 3.1.3.15). Catalysed by histidinol-phosphatase (PHP family): ADJ70_03885.
(9) L-Histidinol <=> L-Histidinal. L-Histidinol + NAD+ <=> L-Histidinal + NADH + H+ (R03012, EC 1.1.1.23). Catalysed by histidinol dehydrogenase: ADJ70_10525.
(10) L-Histidinal <=> L-Histidine. L-Histidinal + H2O + NAD+ <=> L-Histidine + NADH + H+ (R01163, EC 1.1.1.23). Catalysed by histidinol dehydrogenase: ADJ70_10525.

[Glycolysis (Embden-Meyerhof pathway), glucose => pyruvate (module M00001, complete in this genome)]
(1) alpha-D-Glucose <=> alpha-D-Glucose 6-phosphate. ATP + alpha-D-Glucose <=> ADP + alpha-D-Glucose 6-phosphate (R01786, EC 2.7.1.2). Catalysed by glucokinase: ADJ70_11770.
(2) alpha-D-Glucose 6-phosphate <=> D-Fructose 6-phosphate (R13199, EC 5.3.1.9). Catalysed by glucose-6-phosphate isomerase: ADJ70_06705.
(3) D-Fructose 6-phosphate <=> D-Fructose 1,6-bisphosphate. ATP + D-Fructose 6-phosphate <=> ADP + D-Fructose 1,6-bisphosphate (R00756, EC 2.7.1.11). Catalysed by ATP-dependent phosphofructokinase / diphosphate-dependent phosphofructokinase: ADJ70_09575.
(4) D-Fructose 1,6-bisphosphate <=> Glycerone phosphate + D-Glyceraldehyde 3-phosphate (R01068, EC 4.1.2.13). Catalysed by fructose-bisphosphate aldolase, class II: ADJ70_10695.
(5) Glycerone phosphate <=> D-Glyceraldehyde 3-phosphate. D-Glyceraldehyde 3-phosphate <=> Glycerone phosphate (R01015, EC 5.3.1.1). Catalysed by triosephosphate isomerase (TIM): tpiA (ADJ70_12185).
(6) D-Glyceraldehyde 3-phosphate <=> 3-Phospho-D-glyceroyl phosphate. D-Glyceraldehyde 3-phosphate + Orthophosphate + NAD+ <=> 3-Phospho-D-glyceroyl phosphate + NADH + H+ (R01061, EC 1.2.1.12). Catalysed by glyceraldehyde 3-phosphate dehydrogenase (phosphorylating): ADJ70_12175.
(7) 3-Phospho-D-glyceroyl phosphate <=> 3-Phospho-D-glycerate. ATP + 3-Phospho-D-glycerate <=> ADP + 3-Phospho-D-glyceroyl phosphate (R01512, EC 2.7.2.3). Catalysed by phosphoglycerate kinase: pgk (ADJ70_12180).
(8) 3-Phospho-D-glycerate <=> 2-Phospho-D-glycerate. 2-Phospho-D-glycerate <=> 3-Phospho-D-glycerate (R01518, EC 5.4.2.11). Catalysed by 2,3-bisphosphoglycerate-dependent phosphoglycerate mutase: gpmA (ADJ70_00140), gpmA (ADJ70_10790).
(9) 2-Phospho-D-glycerate <=> Phosphoenolpyruvate. 2-Phospho-D-glycerate <=> Phosphoenolpyruvate + H2O (R00658, EC 4.2.1.11). Catalysed by enolase 1/2/3: eno (ADJ70_01740).
(10) Phosphoenolpyruvate <=> Pyruvate. ATP + Pyruvate <=> ADP + Phosphoenolpyruvate (R00200, EC 2.7.1.40). Catalysed by pyruvate kinase: ADJ70_11940.

[Gluconeogenesis, oxaloacetate => fructose-6P (module M00003, complete in this genome)]
(1) Oxaloacetate <=> Phosphoenolpyruvate. ATP + Oxaloacetate <=> ADP + Phosphoenolpyruvate + CO2 (R00341, EC 4.1.1.49). Catalysed by phosphoenolpyruvate carboxykinase (ATP): ADJ70_12545.
(2) Phosphoenolpyruvate <=> 2-Phospho-D-glycerate. Reaction R00658 (eno), as in step 9 of module M00001.
(3) 2-Phospho-D-glycerate <=> 3-Phospho-D-glycerate. Reaction R01518 (gpmA), as in step 8 of module M00001.
(4) 3-Phospho-D-glycerate <=> 3-Phospho-D-glyceroyl phosphate. Reaction R01512 (pgk), as in step 7 of module M00001.
(5) 3-Phospho-D-glyceroyl phosphate <=> D-Glyceraldehyde 3-phosphate. Reaction R01061 (ADJ70_12175), as in step 6 of module M00001.
(6) D-Glyceraldehyde 3-phosphate <=> Glycerone phosphate. Reaction R01015 (tpiA), as in step 5 of module M00001.
(7) Glycerone phosphate + D-Glyceraldehyde 3-phosphate <=> D-Fructose 1,6-bisphosphate. Reaction R01068 (ADJ70_10695), as in step 4 of module M00001.
(8) D-Fructose 1,6-bisphosphate <=> D-Fructose 6-phosphate. D-Fructose 1,6-bisphosphate + H2O <=> D-Fructose 6-phosphate + Orthophosphate (R00762, EC 3.1.3.11). Catalysed by fructose-1,6-bisphosphatase III: ADJ70_13600.

[Citrate cycle, first carbon oxidation, oxaloacetate => 2-oxoglutarate (module M00010, complete in this genome)]
(1) Oxaloacetate + Acetyl-CoA <=> Citrate. Citrate + CoA <=> Acetyl-CoA + H2O + Oxaloacetate (R00351, EC 2.3.3.1). Catalysed by citrate synthase: ADJ70_12050.
(2) Citrate <=> Isocitrate. Citrate <=> cis-Aconitate + H2O (R01325, EC 4.2.1.3). Catalysed by aconitate hydratase: acnA (ADJ70_12695). Then: Isocitrate <=> cis-Aconitate + H2O (R01900, EC 4.2.1.3). Catalysed by aconitate hydratase: acnA. Alternatively: Citrate <=> Isocitrate (R01324, EC 4.2.1.3). Catalysed by aconitate hydratase: acnA.
(3) Isocitrate <=> 2-Oxoglutarate. Isocitrate + NADP+ <=> Oxalosuccinate + NADPH + H+ (R01899, EC 1.1.1.42). Catalysed by isocitrate dehydrogenase: ADJ70_11485. Then: Oxalosuccinate <=> 2-Oxoglutarate + CO2 (R00268, EC 1.1.1.42). Catalysed by isocitrate dehydrogenase: ADJ70_11485. Alternatively: Isocitrate + NADP+ <=> 2-Oxoglutarate + CO2 + NADPH + H+ (R00267, EC 1.1.1.42). Catalysed by isocitrate dehydrogenase: ADJ70_11485.

[UDP-MurNAc biosynthesis, Fru-6P => UDP-MurNAc (module M00995, complete in this genome)]
(1) D-Fructose 6-phosphate <=> D-Glucosamine 6-phosphate. L-Glutamine + D-Fructose 6-phosphate <=> L-Glutamate + D-Glucosamine 6-phosphate (R00768, EC 2.6.1.16). Catalysed by glutamine---fructose-6-phosphate transaminase (isomerizing): ADJ70_06960.
(2) D-Glucosamine 6-phosphate <=> alpha-D-Glucosamine 1-phosphate. alpha-D-Glucosamine 1-phosphate <=> D-Glucosamine 6-phosphate (R02060, EC 5.4.2.10). Catalysed by phosphoglucosamine mutase: ADJ70_06955.
(3) alpha-D-Glucosamine 1-phosphate <=> N-Acetyl-alpha-D-glucosamine 1-phosphate. Acetyl-CoA + alpha-D-Glucosamine 1-phosphate <=> CoA + N-Acetyl-alpha-D-glucosamine 1-phosphate (R05332, EC 2.3.1.157). Catalysed by bifunctional UDP-N-acetylglucosamine pyrophosphorylase / glucosamine-1-phosphate N-acetyltransferase: glmU (ADJ70_03180).
(4) N-Acetyl-alpha-D-glucosamine 1-phosphate <=> UDP-N-acetyl-alpha-D-glucosamine. UTP + N-Acetyl-alpha-D-glucosamine 1-phosphate <=> Diphosphate + UDP-N-acetyl-alpha-D-glucosamine (R00416, EC 2.7.7.23). Catalysed by bifunctional UDP-N-acetylglucosamine pyrophosphorylase / glucosamine-1-phosphate N-acetyltransferase: glmU.
(5) UDP-N-acetyl-alpha-D-glucosamine <=> UDP-N-acetyl-3-(1-carboxyvinyl)-D-glucosamine. Phosphoenolpyruvate + UDP-N-acetyl-alpha-D-glucosamine <=> UDP-N-acetyl-3-(1-carboxyvinyl)-D-glucosamine + Orthophosphate (R00660, EC 2.5.1.7). Catalysed by UDP-N-acetylglucosamine 1-carboxyvinyltransferase: ADJ70_04830.
(6) UDP-N-acetyl-3-(1-carboxyvinyl)-D-glucosamine <=> UDP-N-acetylmuramate. UDP-N-acetylmuramate + NAD+ <=> UDP-N-acetyl-3-(1-carboxyvinyl)-D-glucosamine + NADH + H+ (R03191, EC 1.3.1.98). Catalysed by UDP-N-acetylmuramate dehydrogenase: ADJ70_03090, ADJ70_10090. Alternatively: UDP-N-acetylmuramate + NADP+ <=> UDP-N-acetyl-3-(1-carboxyvinyl)-D-glucosamine + NADPH + H+ (R03192, EC 1.3.1.98). Catalysed by UDP-N-acetylmuramate dehydrogenase: ADJ70_03090, ADJ70_10090.

[Tryptophan biosynthesis, chorismate => tryptophan (module M00023, complete in this genome)]
(1) Chorismate <=> Anthranilate. Chorismate + Ammonia <=> Anthranilate + Pyruvate + H2O (R00985, EC 4.1.3.27). Catalysed by anthranilate synthase component I: ADJ70_10250; anthranilate synthase component II: ADJ70_10255. Alternatively: Chorismate + L-Glutamine <=> Anthranilate + Pyruvate + L-Glutamate (R00986, EC 4.1.3.27). Catalysed by anthranilate synthase component I: ADJ70_10250; anthranilate synthase component II: ADJ70_10255.
(2) Anthranilate <=> N-(5-Phospho-D-ribosyl)anthranilate. N-(5-Phospho-D-ribosyl)anthranilate + Diphosphate <=> Anthranilate + 5-Phospho-alpha-D-ribose 1-diphosphate (R01073, EC 2.4.2.18). Catalysed by anthranilate phosphoribosyltransferase: ADJ70_10260.
(3) N-(5-Phospho-D-ribosyl)anthranilate <=> 1-(2-Carboxyphenylamino)-1-deoxy-D-ribulose 5-phosphate (R03509, EC 5.3.1.24). Catalysed by phosphoribosylanthranilate isomerase: ADJ70_08655, ADJ70_10270.
(4) 1-(2-Carboxyphenylamino)-1-deoxy-D-ribulose 5-phosphate <=> Indoleglycerol phosphate. 1-(2-Carboxyphenylamino)-1-deoxy-D-ribulose 5-phosphate <=> Indoleglycerol phosphate + CO2 + H2O (R03508, EC 4.1.1.48). Catalysed by indole-3-glycerol phosphate synthase: ADJ70_10265.
(5) Indoleglycerol phosphate <=> L-Tryptophan. L-Serine + Indoleglycerol phosphate <=> L-Tryptophan + D-Glyceraldehyde 3-phosphate + H2O (R02722, EC 4.2.1.20). Catalysed by tryptophan synthase alpha chain: ADJ70_10280; tryptophan synthase beta chain: ADJ70_10275; tryptophan synthase beta chain: ADJ70_00870.

[Threonine biosynthesis, aspartate => homoserine => threonine (module M00018, complete in this genome)]
(1) L-Aspartate <=> 4-Phospho-L-aspartate. ATP + L-Aspartate <=> ADP + 4-Phospho-L-aspartate (R00480, EC 2.7.2.4). Catalysed by aspartate kinase: ADJ70_09025.
(2) 4-Phospho-L-aspartate <=> L-Aspartate 4-semialdehyde. L-Aspartate 4-semialdehyde + Orthophosphate + NADP+ <=> 4-Phospho-L-aspartate + NADPH + H+ (R02291, EC 1.2.1.11). Catalysed by aspartate-semialdehyde dehydrogenase: ADJ70_09030.
(3) L-Aspartate 4-semialdehyde <=> L-Homoserine. L-Homoserine + NAD+ <=> L-Aspartate 4-semialdehyde + NADH + H+ (R01773, EC 1.1.1.3). Catalysed by homoserine dehydrogenase: ADJ70_09020. Alternatively: L-Homoserine + NADP+ <=> L-Aspartate 4-semialdehyde + NADPH + H+ (R01775, EC 1.1.1.3). Catalysed by homoserine dehydrogenase: ADJ70_09020.
(4) L-Homoserine <=> O-Phospho-L-homoserine. ATP + L-Homoserine <=> ADP + O-Phospho-L-homoserine (R01771, EC 2.7.1.39). Catalysed by homoserine kinase: ADJ70_09010.
(5) O-Phospho-L-homoserine <=> L-Threonine. O-Phospho-L-homoserine + H2O <=> L-Threonine + Orthophosphate (R01466, EC 4.2.3.1). Catalysed by threonine synthase: ADJ70_09015.

[Ornithine biosynthesis, glutamate => ornithine (module M00028, complete in this genome)]
(1) L-Glutamate <=> N-Acetyl-L-glutamate. Acetyl-CoA + L-Glutamate <=> CoA + N-Acetyl-L-glutamate (R00259, EC 2.3.1.1). Catalysed by glutamate N-acetyltransferase / amino-acid N-acetyltransferase: ADJ70_11215; N-acetylglutamate synthase: ADJ70_06820.
(2) N-Acetyl-L-glutamate <=> N-Acetyl-L-glutamate 5-phosphate. ATP + N-Acetyl-L-glutamate <=> ADP + N-Acetyl-L-glutamate 5-phosphate (R02649, EC 2.7.2.8). Catalysed by acetylglutamate kinase: ADJ70_11220.
(3) N-Acetyl-L-glutamate 5-phosphate <=> N-Acetyl-L-glutamate 5-semialdehyde. N-Acetyl-L-glutamate 5-semialdehyde + Orthophosphate + NADP+ <=> N-Acetyl-L-glutamate 5-phosphate + NADPH + H+ (R03443, EC 1.2.1.38). Catalysed by N-acetyl-gamma-glutamyl-phosphate reductase: ADJ70_00515.
(4) N-Acetyl-L-glutamate 5-semialdehyde <=> N-Acetylornithine. N-Acetylornithine + 2-Oxoglutarate <=> N-Acetyl-L-glutamate 5-semialdehyde + L-Glutamate (R02283, EC 2.6.1.11). Catalysed by acetylornithine/N-succinyldiaminopimelate aminotransferase: ADJ70_11225.
(5) N-Acetylornithine <=> L-Ornithine. N-Acetylornithine + L-Glutamate <=> L-Ornithine + N-Acetyl-L-glutamate (R02282, EC 2.3.1.35). Catalysed by glutamate N-acetyltransferase / amino-acid N-acetyltransferase: ADJ70_11215.

[NAD biosynthesis, aspartate => quinolinate => NAD (module M00115, complete in this genome)]
(1) L-Aspartate <=> Iminoaspartate. L-Aspartate + Oxygen <=> Iminoaspartate + Hydrogen peroxide (R00481, EC 1.4.3.16). Catalysed by L-aspartate oxidase: ADJ70_03840.
(2) Iminoaspartate <=> Quinolinate. Quinolinate + 2 H2O + Orthophosphate <=> Iminoaspartate + Glycerone phosphate (R04292, EC 2.5.1.72). Catalysed by quinolinate synthase: ADJ70_03845.
(3) Quinolinate <=> Nicotinate D-ribonucleotide. Nicotinate D-ribonucleotide + Diphosphate + CO2 <=> Quinolinate + 5-Phospho-alpha-D-ribose 1-diphosphate (R03348, EC 2.4.2.19). Catalysed by nicotinate-nucleotide pyrophosphorylase (carboxylating): ADJ70_03835.
(4) Nicotinate D-ribonucleotide <=> Deamino-NAD+. ATP + Nicotinate D-ribonucleotide <=> Diphosphate + Deamino-NAD+ (R03005, EC 2.7.7.18). Catalysed by nicotinate-nucleotide adenylyltransferase: ADJ70_12765.
(5) Deamino-NAD+ <=> NAD+. ATP + Deamino-NAD+ + L-Glutamine + H2O <=> AMP + Diphosphate + NAD+ + L-Glutamate (R00257, EC 6.3.5.1). Catalysed by NAD+ synthase (glutamine-hydrolysing): ADJ70_04425, ADJ70_09230.

[Pentose phosphate pathway, non-oxidative phase, fructose-6P => ribose-5P (module M00007, complete in this genome)]
(1) D-Fructose 6-phosphate + D-Glyceraldehyde 3-phosphate <=> D-Erythrose 4-phosphate + D-Xylulose 5-phosphate (R01067, EC 2.2.1.1). Catalysed by transketolase: ADJ70_02445, ADJ70_03500, ADJ70_03505.
(2) D-Erythrose 4-phosphate + D-Fructose 6-phosphate <=> Sedoheptulose 7-phosphate + D-Glyceraldehyde 3-phosphate. Sedoheptulose 7-phosphate + D-Glyceraldehyde 3-phosphate <=> D-Erythrose 4-phosphate + D-Fructose 6-phosphate (R08575, EC 2.2.1.2). Catalysed by transaldolase: ADJ70_03510.
(3) Sedoheptulose 7-phosphate + D-Glyceraldehyde 3-phosphate <=> D-Ribose 5-phosphate + D-Xylulose 5-phosphate (R01641, EC 2.2.1.1). Catalysed by transketolase: ADJ70_02445, ADJ70_03500, ADJ70_03505.
(4) D-Xylulose 5-phosphate <=> D-Ribulose 5-phosphate. D-Ribulose 5-phosphate <=> D-Xylulose 5-phosphate (R01529, EC 5.1.3.1). Catalysed by ribulose-phosphate 3-epimerase: ADJ70_13030.
(5) D-Ribulose 5-phosphate <=> D-Ribose 5-phosphate. D-Ribose 5-phosphate <=> D-Ribulose 5-phosphate (R01056, EC 5.3.1.6). Catalysed by ribose 5-phosphate isomerase B: ADJ70_04890, ADJ70_12550.

[Coenzyme A biosynthesis, pantothenate => CoA (module M00120, complete in this genome)]
(1) Pantothenate <=> D-4'-Phosphopantothenate. ATP + Pantothenate <=> ADP + D-4'-Phosphopantothenate (R03018, EC 2.7.1.33). Catalysed by type III pantothenate kinase: ADJ70_02050, ADJ70_03710.
(2) D-4'-Phosphopantothenate <=> (R)-4'-Phosphopantothenoyl-L-cysteine. CTP + D-4'-Phosphopantothenate + L-Cysteine <=> CMP + Diphosphate + (R)-4'-Phosphopantothenoyl-L-cysteine (R04231, EC 6.3.2.5). Catalysed by phosphopantothenoylcysteine decarboxylase / phosphopantothenate---cysteine ligase: ADJ70_13045.
(3) (R)-4'-Phosphopantothenoyl-L-cysteine <=> Pantetheine 4'-phosphate. (R)-4'-Phosphopantothenoyl-L-cysteine <=> Pantetheine 4'-phosphate + CO2 (R03269, EC 4.1.1.36). Catalysed by phosphopantothenoylcysteine decarboxylase / phosphopantothenate---cysteine ligase: ADJ70_13045.
(4) Pantetheine 4'-phosphate <=> Dephospho-CoA. ATP + Pantetheine 4'-phosphate <=> Diphosphate + Dephospho-CoA (R03035, EC 2.7.7.3). Catalysed by pantetheine-phosphate adenylyltransferase: ADJ70_12455.
(5) Dephospho-CoA <=> CoA. ATP + Dephospho-CoA <=> ADP + CoA (R00130, EC 2.7.1.24). Catalysed by dephospho-CoA kinase: ADJ70_10430.

[C1-unit interconversion, prokaryotes (module M00140, complete in this genome)]
(1) Tetrahydrofolate <=> 5,10-Methylenetetrahydrofolate. 5,10-Methylenetetrahydrofolate + Glycine + H2O <=> Tetrahydrofolate + L-Serine (R00945, EC 2.1.2.1). Catalysed by glycine hydroxymethyltransferase: glyA (ADJ70_04885).
(2) 5,10-Methylenetetrahydrofolate <=> 5,10-Methenyltetrahydrofolate. 5,10-Methylenetetrahydrofolate + NADP+ <=> 5,10-Methenyltetrahydrofolate + NADPH (R01220, EC 1.5.1.5). Catalysed by methylenetetrahydrofolate dehydrogenase (NADP+) / methenyltetrahydrofolate cyclohydrolase: ADJ70_00235.
(3) 5,10-Methenyltetrahydrofolate <=> 10-Formyltetrahydrofolate. 5,10-Methenyltetrahydrofolate + H2O <=> 10-Formyltetrahydrofolate + H+ (R01655, EC 3.5.4.9). Catalysed by methylenetetrahydrofolate dehydrogenase (NADP+) / methenyltetrahydrofolate cyclohydrolase: ADJ70_00235; methenyltetrahydrofolate cyclohydrolase: ADJ70_00240.
(4) 10-Formyltetrahydrofolate <=> Tetrahydrofolate. Tetrahydrofolate + Formate + ATP <=> ADP + Orthophosphate + 10-Formyltetrahydrofolate (R00943, EC 6.3.4.3). Catalysed by formate--tetrahydrofolate ligase: ADJ70_00260.

[Galactose degradation, Leloir pathway, galactose => alpha-D-glucose-1P (module M00632, complete in this genome)]
(1) D-Galactose <=> alpha-D-Galactose (R10619, EC 5.1.3.3). Catalysed by aldose 1-epimerase: ADJ70_01430.
(2) alpha-D-Galactose <=> alpha-D-Galactose 1-phosphate. ATP + alpha-D-Galactose <=> ADP + alpha-D-Galactose 1-phosphate (R01092, EC 2.7.1.6). Catalysed by galactokinase: ADJ70_09515.
(3) alpha-D-Galactose 1-phosphate + UDP-glucose <=> UDP-alpha-D-galactose + D-Glucose 1-phosphate. UDP-glucose + alpha-D-Galactose 1-phosphate <=> D-Glucose 1-phosphate + UDP-alpha-D-galactose (R00955, EC 2.7.7.12). Catalysed by UDPglucose--hexose-1-phosphate uridylyltransferase: ADJ70_09510.
(4) UDP-alpha-D-galactose <=> UDP-glucose. UDP-glucose <=> UDP-alpha-D-galactose (R00291, EC 5.1.3.2). Catalysed by UDP-glucose 4-epimerase: ADJ70_03155.

[Leucine biosynthesis, 2-oxoisovalerate => 2-oxoisocaproate (module M00432, complete in this genome)]
(1) 3-Methyl-2-oxobutanoic acid + Acetyl-CoA <=> alpha-Isopropylmalate. alpha-Isopropylmalate + CoA <=> Acetyl-CoA + 3-Methyl-2-oxobutanoic acid + H2O (R01213, EC 2.3.3.13). Catalysed by 2-isopropylmalate synthase: ADJ70_08680.
(2) alpha-Isopropylmalate => (2R,3S)-3-Isopropylmalate. alpha-Isopropylmalate <=> 2-Isopropylmaleate + H2O (R03968, EC 4.2.1.33). Catalysed by 3-isopropylmalate/(R)-2-methylmalate dehydratase large subunit: ADJ70_08720; 3-isopropylmalate/(R)-2-methylmalate dehydratase small subunit: leuD (ADJ70_08740). Then: (2R,3S)-3-Isopropylmalate <=> 2-Isopropylmaleate + H2O (R04001, EC 4.2.1.33). Catalysed by 3-isopropylmalate/(R)-2-methylmalate dehydratase large subunit: ADJ70_08720; 3-isopropylmalate/(R)-2-methylmalate dehydratase small subunit: leuD.
(3) (2R,3S)-3-Isopropylmalate <=> 4-Methyl-2-oxopentanoate. (2R,3S)-3-Isopropylmalate + NAD+ <=> (2S)-2-Isopropyl-3-oxosuccinate + NADH + H+ (R04426, EC 1.1.1.85). Catalysed by 3-isopropylmalate dehydrogenase: ADJ70_08745. Then: 4-Methyl-2-oxopentanoate + CO2 <=> (2S)-2-Isopropyl-3-oxosuccinate (R01652). Non-enzymatic.

[dTDP-L-Rha biosynthesis, Glc-1P => dTDP-L-Rha (module M00793, complete in this genome)]
(1) D-Glucose 1-phosphate <=> dTDP-glucose. dTTP + D-Glucose 1-phosphate <=> Diphosphate + dTDP-glucose (R02328, EC 2.7.7.24). Catalysed by glucose-1-phosphate thymidylyltransferase: ADJ70_14650.
(2) dTDP-glucose <=> dTDP-4-oxo-6-deoxy-D-glucose. dTDP-glucose <=> dTDP-4-oxo-6-deoxy-D-glucose + H2O (R06513, EC 4.2.1.46). Catalysed by dTDP-glucose 4,6-dehydratase: ADJ70_13755, ADJ70_13835.
(3) dTDP-4-oxo-6-deoxy-D-glucose <=> dTDP-4-dehydro-beta-L-rhamnose (R06514, EC 5.1.3.13). Catalysed by dTDP-4-dehydrorhamnose 3,5-epimerase/reductase: ADJ70_13760, ADJ70_13830.
(4) dTDP-4-dehydro-beta-L-rhamnose <=> dTDP-L-rhamnose. dTDP-L-rhamnose + NADP+ <=> dTDP-4-dehydro-beta-L-rhamnose + NADPH + H+ (R02777, EC 1.1.1.133). Catalysed by dTDP-4-dehydrorhamnose 3,5-epimerase/reductase: ADJ70_13760, ADJ70_13830.

[Glycogen biosynthesis, glucose-1P => glycogen/starch (module M00854, complete in this genome)]
(1) D-Glucose 1-phosphate <=> UDP-glucose. UTP + D-Glucose 1-phosphate <=> Diphosphate + UDP-glucose (R00289, EC 2.7.7.9). Catalysed by UTP--glucose-1-phosphate uridylyltransferase: ADJ70_04820.
(2) UDP-glucose <=> Amylose. Reaction R00292. No gene is listed for this step.
(3) From the substrate of step 1: D-Glucose 1-phosphate <=> ADP-glucose. ATP + D-Glucose 1-phosphate <=> Diphosphate + ADP-glucose (R00948, EC 2.7.7.27). Catalysed by glucose-1-phosphate adenylyltransferase: ADJ70_02500, glgC (ADJ70_02505).
(4) ADP-glucose <=> Amylose. ADP-glucose + Amylose <=> ADP + Amylose (R02421, EC 2.4.1.21). Catalysed by starch synthase: ADJ70_02495.
(5) Amylose <=> Starch (R02110, EC 2.4.1.18). Catalysed by 1,4-alpha-glucan branching enzyme: ADJ70_08820.

[Thiamine salvage pathway, HMP/HET => TMP (module M00899, complete in this genome)]
(1) 5-(2-Hydroxyethyl)-4-methylthiazole <=> 4-Methyl-5-(2-phosphooxyethyl)thiazole. ATP + 5-(2-Hydroxyethyl)-4-methylthiazole <=> ADP + 4-Methyl-5-(2-phosphooxyethyl)thiazole (R04448, EC 2.7.1.50). Catalysed by hydroxyethylthiazole kinase: ADJ70_01405.
(2) New starting compound: 4-Amino-5-hydroxymethyl-2-methylpyrimidine <=> 4-Amino-2-methyl-5-(phosphooxymethyl)pyrimidine. ATP + 4-Amino-5-hydroxymethyl-2-methylpyrimidine <=> ADP + 4-Amino-2-methyl-5-(phosphooxymethyl)pyrimidine (R03471, EC 2.7.1.49). Catalysed by hydroxymethylpyrimidine/phosphomethylpyrimidine kinase: ADJ70_01390.
(3) 4-Amino-2-methyl-5-(phosphooxymethyl)pyrimidine <=> 4-Amino-5-hydroxymethyl-2-methylpyrimidine diphosphate. ATP + 4-Amino-2-methyl-5-(phosphooxymethyl)pyrimidine <=> ADP + 4-Amino-5-hydroxymethyl-2-methylpyrimidine diphosphate (R04509, EC 2.7.4.7). Catalysed by hydroxymethylpyrimidine/phosphomethylpyrimidine kinase: ADJ70_01390.
(4) 4-Amino-5-hydroxymethyl-2-methylpyrimidine diphosphate + 4-Methyl-5-(2-phosphooxyethyl)thiazole <=> Thiamin monophosphate. 4-Amino-5-hydroxymethyl-2-methylpyrimidine diphosphate + 4-Methyl-5-(2-phosphooxyethyl)thiazole <=> Diphosphate + Thiamin monophosphate (R03223, EC 2.5.1.3). Catalysed by thiamine-phosphate pyrophosphorylase: ADJ70_01400.

[Proline biosynthesis, glutamate => proline (module M00015, complete in this genome)]
(1) L-Glutamate <=> L-Glutamyl 5-phosphate. ATP + L-Glutamate <=> ADP + L-Glutamyl 5-phosphate (R00239, EC 2.7.2.11). Catalysed by glutamate 5-kinase: ADJ70_12760.
